One subsystem of Path2Models BMID000000142473, a genome-scale metabolic model of Amycolatopsis mediterranei S699: 13 reactions and 37 genes.
The model assigns no subsystems; reactions are grouped by the KEGG pathway of their KEGG reaction, so a group may be only a fragment of its pathway. Arrows are two-way because the pipeline did not curate directions.

reaction | equation | compartment | EC | gene rule | PMID
Acyl-[acyl-carrier-protein],hydrogen-donor:oxygen oxidoreductase | Oleoyl-[acyl-carrier protein] + 2 H2O + an oxidized electron acceptor ⇌ Octadecanoyl-[acyl-carrier protein] + AH2 + dioxygen | intracellular | 1.14.19.2 | AMES_4069 or AMES_2794 or AMES_4461 or AMES_5512 or AMES_5513 or AMES_8105 | -
R07765 | H(+) + NADH(2-) + (2E)-Octadecenoyl-[acp] ⇌ Octadecanoyl-[acyl-carrier protein] + NAD(+) | intracellular | 1.3.1.93 | AMES_4881 | -
steroyl-CoA,hydrogen-donor:oxygen oxidoreductase | 2 H(+) + 2 ferrocytochrome b5 + stearoyl-CoA(4-) + dioxygen ⇌ 2 ferricytochrome b5 + 2 H2O + oleoyl-CoA(4-) | intracellular | 1.14.19.1 | AMES_2794 or AMES_4069 or AMES_4461 or AMES_5512 or AMES_5513 or AMES_8105 | -
Oleoyl-CoA hydrolase | H2O + oleoyl-CoA(4-) ⇌ H(+) + CoA + oleate | intracellular | 3.1.2.-, 3.1.2.2, 3.1.2.20 | AMES_2443 or AMES_3784 or AMES_3799 | -
R07762 | CO(2) + 3-Oxostearoyl-[acp] + holo-[acyl-carrier protein] ⇌ carboxyacetyl-[acyl-carrier protein] + palmitoyl-[acyl-carrier protein] | intracellular | 2.3.1.179, 2.3.1.199, 2.3.1.41 | AMES_2082 or AMES_3459 or AMES_3996 | -
R07763 | H(+) + 3-Oxostearoyl-[acp] + NADPH ⇌ 3-Hydroxyoctadecanoyl-[acp] + NADP(+) | intracellular | 1.1.1.100 | AMES_0207 or AMES_1322 or AMES_2332 or AMES_2397 or AMES_2974 or AMES_3109 or AMES_3344 or AMES_3994 or AMES_4882 or AMES_5274 or AMES_5361 or AMES_5365 or AMES_5629 or AMES_7351 or AMES_8101 or AMES_9096 | -
R07759 | H(+) + 3-oxooctadecanoyl-CoA(4-) + NADPH ⇌ 3-hydroxyoctadecanoyl-CoA(4-) + NADP(+) | intracellular | 1.1.1.-, 1.1.1.211, 1.1.1.330 | AMES_0207 or AMES_1322 or AMES_2332 or AMES_2397 or AMES_2974 or AMES_3109 or AMES_3344 or AMES_3994 or AMES_4882 or AMES_5274 or AMES_5361 or AMES_5365 or AMES_5629 or AMES_7351 or AMES_8101 or AMES_9096 | -
R07950 | FAD + (6Z,9Z,12Z,15Z,18Z)-Tetracosapentaenoyl-CoA ⇌ FADH2 + (2E,6Z,9Z,12Z,15Z,18Z)-Tetracosahexa-2,6,9,12,15,18-enoyl-CoA | intracellular | 1.3.3.6 | AMES_7958 | -
R07951 | H2O + (2E,6Z,9Z,12Z,15Z,18Z)-Tetracosahexa-2,6,9,12,15,18-enoyl-CoA ⇌ (6Z,9Z,12Z,15Z,18Z)-3-Hydroxytetracosapenta-6,9,12,15,18-enoyl-CoA | intracellular | 4.2.1.- | AMES_7775 | -
Stearoyl-CoA hydrolase | H2O + stearoyl-CoA(4-) ⇌ H(+) + CoA + stearate | intracellular | 3.1.2.2, 3.1.2.20 | AMES_2443 or AMES_3784 or AMES_3799 | -
Palmitoyl-CoA hydrolase | H2O + palmitoyl-CoA ⇌ H(+) + palmitate + CoA | intracellular | 3.1.2.2, 3.1.2.22 | AMES_2443 or AMES_3784 or AMES_3799 or AMES_0475 or AMES_0991 or AMES_2418 or AMES_3099 or AMES_6379 or AMES_7566 | -
R07934 | FAD + (6Z,9Z,12Z,15Z,18Z,21Z)-Tetracosahexaenoyl-CoA ⇌ FADH2 + (2E,6Z,9Z,12Z,15Z,18Z,21Z)-Tetracosahepta-2,6,9,12,15,18,21-enoyl- CoA | intracellular | 1.3.3.6 | AMES_7958 | -
R07935 | H2O + (2E,6Z,9Z,12Z,15Z,18Z,21Z)-Tetracosahepta-2,6,9,12,15,18,21-enoyl- CoA ⇌ (6Z,9Z,12Z,15Z,18Z,21Z)-3-Hydroxytetracosahexa-6,9,12,15,18,21- enoyl-CoA | intracellular | 4.2.1.-, 4.2.1.74 | AMES_7775 | -

Subsystem: Biosynthesis of unsaturated fatty acids